Lactobacillus salivarius GJ-24 (Tjmoutinho/Lactobacillus): Arginine and proline metabolism
Organism: Ligilactobacillus salivarius
11 reactions and 9 genes.
The model file names no subsystems; reactions are grouped by the subsystem or pathway that their identifiers have in BiGG, VMH, KEGG or MetaCyc, so a group may be only a fragment of its pathway.

1. ATP:L-glutamate 5-phosphotransferase (rxn00179_c), EC 2.7.2.11
   ATP + L-Glutamate <=> ADP + L-Glutamyl 5-phosphate  (cytosol)
   Genes: 1041521_._3_._peg_._373

2. L-glutamate-5-semialdehyde:NADP+ 5-oxidoreductase (phosphorylating) (rxn02373_c), EC 1.2.1.41
   NADPH + H+ + L-Glutamyl 5-phosphate => NADP + Phosphate + L-Glutamate5-semialdehyde  (cytosol)
   Genes: 1041521_._3_._peg_._374

3. L-glutamate 5-semialdehyde dehydratase (spontaneous) (rxn02374_c)
   L-Glutamate5-semialdehyde => H2O + H+ + 1-Pyrroline-5-carboxylate  (cytosol)

4. L-Proline:NADP+ 5-oxidoreductase (rxn00931_c), EC 1.5.1.2
   NADP + L-Proline <=> NADPH + 2 H+ + 1-Pyrroline-5-carboxylate  (cytosol)
   Genes: 1041521_._3_._peg_._741

5. L-Proline:NAD+ 5-oxidoreductase (rxn00929_c), EC 1.5.1.2
   NAD + L-Proline <=> NADH + 2 H+ + 1-Pyrroline-5-carboxylate  (cytosol)
   Genes: 1041521_._3_._peg_._741

6. L-ornithine carboxy-lyase (putrescine-forming) (rxn00470_c), EC 4.1.1.17
   Ornithine + H+ => CO2 + Putrescine  (cytosol)
   Genes: (1041521_._3_._peg_._102 or 1041521_._3_._peg_._110) or 1041521_._3_._peg_._991

7. gamma-glutamyl-gamma aminobutyric acid dehydrogenase (rxn05127_c), EC 1.2.1.-
   H2O + NADP + gamma-glutamyl-gamma-butyraldehyde => NADPH + 2 H+ + gamma-Glutamyl-GABA  (cytosol)
   Genes: 1041521_._3_._peg_._1646

8. L-ornithine ammonia-lyase (cyclizing; L-proline-forming) (rxn00471_c), EC 4.3.1.12
   Ornithine <=> NH3 + L-Proline  (cytosol)
   Genes: 1041521_._3_._peg_._731

9. 4-Guanidinobutanamide amidohydrolase (rxn02275_c), EC 3.5.1.4
   H2O + 4-Guanidinobutanamide => NH3 + 4-Guanidinobutanoate  (cytosol)
   Genes: 1041521_._3_._peg_._1754

10. 4-aminobutanal:NAD+ 1-oxidoreductase (rxn01851_c), EC 1.2.1.-, 1.2.1.19, 1.2.1.3
   H2O + NAD + 4-Aminobutanal => NADH + 2 H+ + GABA  (cytosol)
   Genes: 1041521_._3_._peg_._1646

11. rxn05126 (rxn05126_c), EC 1.2.1.-
   H2O + NAD + gamma-glutamyl-gamma-butyraldehyde => NADH + 2 H+ + gamma-Glutamyl-GABA  (cytosol)
   Genes: 1041521_._3_._peg_._1646

Genes: 1041521_._3_._peg_._373, 1041521_._3_._peg_._102, 1041521_._3_._peg_._110, 1041521_._3_._peg_._991, 1041521_._3_._peg_._1646, 1041521_._3_._peg_._731, 1041521_._3_._peg_._1754, 1041521_._3_._peg_._741, 1041521_._3_._peg_._374